Reactions with no subsystem in Ketogulonicigenium vulgare (strain Y25) (part 4 of 5)
Subsystem of Path2Models BMID000000141904, a genome-scale metabolic model of Ketogulonicigenium vulgare (strain Y25). It holds 707 reactions and 425 genes.

reaction | equation | compartment | EC | gene rule | PMID
MNXR36856_i | ATP + DNA <-> ADP + a double stranded DNA with 5'-terminal phosphate + phosphate | intracellular | 3.1.21.3 | MetaCyc_GHQW_3274_MONOMER | -
MNXR36914_i | DNA + 2,6-diamino-5-formamido-4-hydroxypyrimidine <-> a DNA containing ring-opened 7-methylguanine + H2O | intracellular | 3.2.2.23 | MetaCyc_GHQW_2389_MONOMER | -
MNXR36846_i | DNA <-> DNA + a nucleoside monophosphate | intracellular | 3.1.11.2 | MetaCyc_GHQW_199_MONOMER or MetaCyc_GHQW_2820_MONOMER | -
RXN0-7023 | RNase R degradation substrate RNA: + H2O <-> a nucleoside monophosphate + a diribonucleotide: | intracellular | - | MetaCyc_GHQW_2622_MONOMER | -
MNXR62054_i | H2O + a dinucleotide (nucleic acid) <-> 2 H(+) + 2 a nucleoside monophosphate | intracellular | 3.6.1.9 | MetaCyc_GHQW_3026_MONOMER | -
MNXR61637_i | H2O + single-stranded DNA <-> a single-stranded oligodeoxyribonucleotide + a nucleoside monophosphate | intracellular | 3.1.11.6 | MetaCyc_GHQW_316_MONOMER or MetaCyc_GHQW_765_MONOMER | -
5'-ribonucleotide phosphohydrolase | H2O + a nucleoside monophosphate <-> ribonucleoside + phosphate | intracellular | 3.1.3.31, 3.1.3.5 | MetaCyc_GHQW_1193_MONOMER | -
Nucleotide phosphohydrolase | H2O + a nucleotide <-> ribonucleoside + phosphate | intracellular | 3.1.3.31 | MetaCyc_GHQW_2156_MONOMER | -
MNXR61655_i | H2O + a RNA-DNA hybrid <-> DNA + a nucleoside monophosphate | intracellular | 3.1.26.4 | MetaCyc_GHQW_611_MONOMER or MetaCyc_GHQW_2804_MONOMER | -
MNXR37948_i | DNA <-> a nucleoside monophosphate | intracellular | 3.1.11.- | MetaCyc_GHQW_7_MONOMER | -
MNXR37944_i | a tRNA precursor with a 5' extension and a long 3' trailer <-> a tRNA precursor with a 5' extension + a nucleoside monophosphate | intracellular | 3.1.13.1 | MetaCyc_GHQW_2622_MONOMER | -
MNXR37999_i | ribonucleoside diphosphate + a tRNA precursor with a 5' extension <-> a tRNA precursor with a 5' extension and a short 3' extension + phosphate | intracellular | 2.7.7.56 | MetaCyc_GHQW_2745_MONOMER | -
MNXR19665_i | a tRNA precursor with a 5' extension and a short 3' extension <-> a single-stranded RNA + a tRNA precursor with a short 3' extension | intracellular | 3.1.26.5 | MetaCyc_GHQW_2548_MONOMER | -
MNXR19663_i | RNase III mRNA processing substrate <-> RNase III processing product mRNA + 2 a single-stranded RNA | intracellular | 3.1.26.3 | MetaCyc_GHQW_602_MONOMER | -
MNXR19661_i | RNase E degradation substrate mRNA <-> a single-stranded RNA | intracellular | 3.1.26.12 | MetaCyc_GHQW_1096_MONOMER | -
MNXR24321_i | RNase E mRNA processing substrate <-> RNase E processing product mRNA + a single-stranded RNA | intracellular | 3.1.26.12 | MetaCyc_GHQW_1096_MONOMER | -
MNXR24322_i | 5S rRNA + 2 a single-stranded RNA <-> 9S rRNA | intracellular | 3.1.26.12 | MetaCyc_GHQW_1096_MONOMER | -
MNXR24323_i | RNase G degradation substrate mRNA <-> 2 a single-stranded RNA | intracellular | 3.1.26.12 | MetaCyc_GHQW_1096_MONOMER | -
MNXR24308_i | a tRNA precursor with a 5' extension <-> a single-stranded RNA + an uncharged tRNA | intracellular | 3.1.26.5 | - | -
MNXR38000_i | ribonucleoside diphosphate + an uncharged tRNA <-> a tRNA precursor with a short 3' extension + phosphate | intracellular | 2.7.7.56 | MetaCyc_GHQW_2745_MONOMER | -
MNXR38002_i | a tRNA precursor with a short 3' extension <-> an uncharged tRNA + a nucleoside monophosphate | intracellular | 3.1.13.5 | MetaCyc_GHQW_1283_MONOMER | -
MNXR37998_i | a tRNA precursor with a 5' extension and a long 3' trailer <-> a tRNA precursor with a 5' extension and a short 3' extension + a nucleoside monophosphate | intracellular | 3.1.13.1 | MetaCyc_GHQW_2847_MONOMER | -
MNXR24313_i | a polycistronic tRNA precursor <-> a tRNA precursor with a 5' extension and a short 3' extension + a polycistronic tRNA precursor | intracellular | 3.1.26.12 | MetaCyc_GHQW_1096_MONOMER | -
MNXR38001_i | a tRNA precursor with a 5' extension and a short 3' extension <-> a tRNA precursor with a 5' extension + a nucleoside monophosphate | intracellular | 3.1.13.5 | MetaCyc_GHQW_1283_MONOMER | -
MNXR61640_i | a nucleoside monophosphate + polynucleotide <-> a tRNA precursor | intracellular | 3.1.13.5 | MetaCyc_GHQW_1283_MONOMER | -
MNXR24306_i | a polycistronic tRNA precursor <-> a polycistronic tRNA precursor + a tRNA precursor with a 5' extension and a long 3' trailer | intracellular | 3.1.26.12 | MetaCyc_GHQW_1096_MONOMER | -
MNXR20176_i | a biotinylated [BCCP monomer] + diphosphate(3-) + AMP <-> a [biotin-carboxyl-carrier protein monomer] + ATP + biotin | intracellular | 6.3.4.15 | MetaCyc_GHQW_2250_MONOMER or MetaCyc_GHQW_2267_MONOMER | -
MNXR20784_i | H(+) + canavaninosuccinate + diphosphate(3-) + AMP <-> O-ureidohomoserine + ATP + L-aspartate(1-) | intracellular | 6.3.4.5 | MetaCyc_GHQW_2737_MONOMER | -
MNXR23556_i | carbamoyl phosphate(2-) + L-canaline <-> O-ureidohomoserine + phosphate | intracellular | 2.1.3.- | MetaCyc_GHQW_2182_MONOMER or MetaCyc_GHQW_2185_MONOMER | -
MNXR62071_i | ATP + messenger RNA <-> diphosphate(3-) + messenger RNA | intracellular | 2.7.7.19 | MetaCyc_GHQW_2732_MONOMER | -
diphosphate phosphohydrolase | H(+) + 2 phosphate <-> diphosphate(3-) + H2O | intracellular | 3.6.1.1 | MetaCyc_GHQW_939_MONOMER | -
MNXR64146_i | diphosphate(3-) + AMP + a (R)-2-hydroxy straight chain 2,3,4-saturated fatty acyl CoA <-> CoA + ATP + a (R)-2-hydroxy straight chain 2,3,4-saturated fatty acid | intracellular | 6.2.1.- | - | -
MNXR37222_i | 4 H(+) + H2O + 4 porphobilinogen(1-) <-> 4 H(+) + 4 NH4(+) + hydroxymethylbilane | intracellular | 2.5.1.61 | MetaCyc_GHQW_913_MONOMER | -
MNXR32575_i | H2O + uroporphyrinogen III(8-) <-> hydroxymethylbilane | intracellular | 4.2.1.75 | MetaCyc_GHQW_2679_MONOMER | -
MNXR62701_i | H(+) + NADPH + selenodiglutathione(2-) <-> H(+) + NADP(+) + glutathione + glutathioselenol(1-) | intracellular | - | - | -
MNXR62703_i | H(+) + NADPH + glutathioselenol(1-) <-> NADP(+) + glutathione + hydrogen selenide | intracellular | - | - | -
MNXR23095_i | glutathione + intracellular S0 <-> S-sulfanylglutathionate(1-) | intracellular | - | - | -
MNXR37333_i | 2 H(+) + 2 S-sulfanylglutathionate(1-) <-> bisorganyltrisulfane + hydrogen sulfide | intracellular | - | - | -
MNXR37478_i | a DsrC protein with an intramolecular disulfide bond + hydrogen sulfide <-> [DsrC] persulfide | intracellular | - | - | -
MNXR21811_i | 3 H2O + [DsrC] persulfide <-> HSO(3)(-) + a DsrC protein with an intramolecular disulfide bond | intracellular | 1.8.99.1 | MetaCyc_GHQW_288_MONOMER | -
MNXR23659_i | hypoglycin A + glutathione <-> hypoglycin B + L-cysteinylglycine | intracellular | 2.3.2.2 | MetaCyc_GHQW_3013_MONOMER or MetaCyc_GHQW_3085_MONOMER or MetaCyc_GHQW_3086_MONOMER or MetaCyc_GHQW_1671_MONOMER or MetaCyc_GHQW_2305_MONOMER | -
S-(2-Hydroxyacyl)glutathione hydrolase | H2O + S-(2-hydroxyacyl)glutathione <-> glutathione + 2-hydroxy carboxylate | intracellular | 3.1.2.6 | MetaCyc_GHQW_926_MONOMER | -
MNXR63158_i | glutathione + 4-hydroxynon-2-enal <-> 4-hydroxy-2-nonenal-glutathione conjugate | intracellular | 2.5.1.18 | MetaCyc_GHQW_209_MONOMER or MetaCyc_GHQW_620_MONOMER or MetaCyc_GHQW_884_MONOMER or MetaCyc_GHQW_895_MONOMER or MetaCyc_GHQW_2055_MONOMER or MetaCyc_GHQW_2222_MONOMER | -
MNXR61974_i | H(+) + 2,4-dinitrophenyl-S-glutathione + Cl(-) <-> 1-chloro-2,4-dinitrobenzene + glutathione | intracellular | 2.5.1.18 | MetaCyc_GHQW_209_MONOMER or MetaCyc_GHQW_620_MONOMER or MetaCyc_GHQW_884_MONOMER or MetaCyc_GHQW_895_MONOMER or MetaCyc_GHQW_2055_MONOMER or MetaCyc_GHQW_2222_MONOMER | -
MNXR20437_i | glutathione + RX <-> HX + a glutathione-toxin conjugate | intracellular | 2.5.1.18 | MetaCyc_GHQW_209_MONOMER or MetaCyc_GHQW_620_MONOMER or MetaCyc_GHQW_884_MONOMER or MetaCyc_GHQW_895_MONOMER or MetaCyc_GHQW_2055_MONOMER or MetaCyc_GHQW_2222_MONOMER | -
MNXR62674_i | 3 H(+) + selenous acid + AMP + glutathione disulfide(2-) <-> 2 H(+) + adenosine 5'-phosphoselenate + 2 glutathione | intracellular | 1.8.4.9 | - | -
MNXR3146_i | H(+) + (S)-2-hydroxy-2-ethyl-3-oxobutanoate + NADPH <-> (2R,3R)-2,3-dihydroxy-3-methylpentanoate + NADP(+) | intracellular | 1.1.1.86 | MetaCyc_GHQW_997_MONOMER | -
NADPH2:quinone oxidoreductase | a quinone + NADPH <-> NADP(+) + semiquinone | intracellular | 1.6.5.5 | MetaCyc_GHQW_287_MONOMER | -
MNXR49847_i | H(+) + an electron-transfer-related quinone + NADPH <-> NADP(+) + an electron-transfer-related quinol | intracellular | 1.6.5.10 | MetaCyc_GHQW_287_MONOMER | -
O3-Acetyl-L-serine acetate-lyase (adding hydrogen sulfide) | 2 H(+) + acetate + L-selenocysteine zwitterion <-> H(+) + O-acetyl-L-serine zwitterion + hydrogen selenide | intracellular | 2.5.1.47 | MetaCyc_GHQW_1639_MONOMER | -
MNXR19361_i | H(+) + S-adenosyl-L-homocysteine + a protein L-β-isoaspartate α-methyl ester <-> S-adenosyl-L-methionine + a [protein]-L-β-isoaspartate | intracellular | 2.1.1.77 | MetaCyc_GHQW_1192_MONOMER | -
MNXR23773_i | H(+) + menaquinol-10 + S-adenosyl-L-homocysteine <-> S-adenosyl-L-methionine + demethylmenaquinol-10 | intracellular | 2.1.1.163 | MetaCyc_GHQW_2961_MONOMER | -
MNXR49860_i | H(+) + S-adenosyl-L-homocysteine + 5'-deoxyadenosine + L-methionine zwitterion + an unsulfurated sulfur acceptor + 2-methylthio-N-6-isopentyl adenosine-37 tRNA <-> 2 S-adenosyl-L-methionine + N-6-isopentyl adenosine-37 tRNA + S-sulfanyl-[acceptor] | intracellular | 2.8.1.- | MetaCyc_GHQW_121_MONOMER or MetaCyc_GHQW_744_MONOMER | -
MNXR23774_i | H(+) + menaquinol-11 + S-adenosyl-L-homocysteine <-> S-adenosyl-L-methionine + demethylmenaquinol-11 | intracellular | 2.1.1.163 | MetaCyc_GHQW_2961_MONOMER | -
MNXR23778_i | H(+) + menaquinol-13 + S-adenosyl-L-homocysteine <-> S-adenosyl-L-methionine + demethylmenaquinol-13 | intracellular | 2.1.1.163 | MetaCyc_GHQW_2961_MONOMER | -
MNXR23775_i | H(+) + menaquinol-12 + S-adenosyl-L-homocysteine <-> S-adenosyl-L-methionine + demethylmenaquinol-12 | intracellular | 2.1.1.163 | MetaCyc_GHQW_2961_MONOMER | -
MNXR23710_i | H(+) + S-adenosyl-L-homocysteine + menaquinol-6 <-> S-adenosyl-L-methionine + demethylmenaquinol-6 | intracellular | 2.1.1.163 | MetaCyc_GHQW_2961_MONOMER | -
MNXR61903_i | S-adenosyl-L-methionine + peptidyl-glutamate <-> a protein-L-glutamate--O5-methyl-ester + S-adenosyl-L-homocysteine | intracellular | 2.1.1.80 | MetaCyc_GHQW_3256_MONOMER | -
S-Adenosyl-L-methionine:unsaturated-phospholipid methyltransferase (cyclizing) | H(+) + S-adenosyl-L-homocysteine + a phospholipid cyclopropane fatty acid <-> a phospholipid olefinic fatty acid + S-adenosyl-L-methionine | intracellular | 2.1.1.79 | MetaCyc_GHQW_1610_MONOMER or MetaCyc_GHQW_1611_MONOMER or MetaCyc_GHQW_1641_MONOMER | -
MNXR23702_i | H(+) + menaquinol-9 + S-adenosyl-L-homocysteine <-> S-adenosyl-L-methionine + demethylmenaquinol-9 | intracellular | 2.1.1.163 | MetaCyc_GHQW_2961_MONOMER or MetaCyc_GHQW_1907_MONOMER | -
MNXR23690_i | H(+) + menaquinone-7 + S-adenosyl-L-homocysteine <-> demethylmenaquinone-7 + S-adenosyl-L-methionine | intracellular | 2.1.1.163 | MetaCyc_GHQW_1907_MONOMER | -
MNXR710_i | H(+) + S-adenosyl-L-homocysteine + menaquinol-8 <-> S-adenosyl-L-methionine + 2-demethylmenaquinol-8 | intracellular | 2.1.1.163 | MetaCyc_GHQW_2912_MONOMER or MetaCyc_GHQW_2961_MONOMER or MetaCyc_GHQW_1889_MONOMER or MetaCyc_GHQW_1907_MONOMER | -
MNXR49698_i | S-adenosyl-L-homocysteine + a methylated methyl acceptor <-> S-adenosyl-L-methionine + a demethylated methyl acceptor | intracellular | 2.1.1.- | - | -
S-adenosyl-L-methionine:tRNA 5-methylaminomethyl-2-thiouridine methyltransferase | H(+) + S-adenosyl-L-homocysteine + tRNA containing 5-methylaminomethyl-2-thiouridylate <-> S-adenosyl-L-methionine + a tRNA containing 5-aminomethyl-2-thiouridine | intracellular | 2.1.1.61 | MetaCyc_GHQW_1558_MONOMER | -
MNXR57541_i | H(+) + S-adenosyl-L-homocysteine + N1-methylguanine9 in tRNA <-> guanine9 in tRNA + S-adenosyl-L-methionine | intracellular | 2.1.1.221 | MetaCyc_GHQW_83_MONOMER | -
MNXR57540_i | H(+) + S-adenosyl-L-homocysteine + N1-methylguanine37 in tRNA <-> guanine37 in tRNA + S-adenosyl-L-methionine | intracellular | 2.1.1.228 | MetaCyc_GHQW_83_MONOMER | -
R02961 | H(+) + DNA-6-Methyl-Amino-Purines + S-adenosyl-L-homocysteine <-> DNA-Adenines + S-adenosyl-L-methionine | intracellular | 2.1.1.72 | MetaCyc_GHQW_2805_MONOMER | -
MNXR61481_i | H(+) + S-adenosyl-L-homocysteine + a DNA-N4-methylcytosine <-> DNA-Cytosines + S-adenosyl-L-methionine | intracellular | 2.1.1.113 | MetaCyc_GHQW_2805_MONOMER | -
MNXR63742_i | H(+) + S-adenosyl-L-homocysteine + tacrolimus (anhydrous) <-> 31-O-desmethylFK-506 + S-adenosyl-L-methionine | intracellular | - | MetaCyc_GHQW_1463_MONOMER | -
S-adenosyl-L-methionine:fluoride adenosyltransferase | 5'-deoxy-5'-fluoroadenosine + L-methionine zwitterion <-> S-adenosyl-L-methionine + fluoride | intracellular | 2.5.1.63 | - | -
MNXR24845_i | S-adenosyl-L-homocysteine + N7-methylguanine46 in tRNA <-> guanine46 in tRNA + S-adenosyl-L-methionine | intracellular | 2.1.1.33 | MetaCyc_GHQW_1015_MONOMER | -
MNXR24120_i | 2 H(+) + an epoxyqueuosine34 in tRNA + adenine + L-methionine zwitterion <-> a 7-aminomethyl-7-deazaguanosine34 in tRNA + S-adenosyl-L-methionine | intracellular | 2.4.99.17 | MetaCyc_GHQW_411_MONOMER or MetaCyc_GHQW_412_MONOMER | -
MNXR63854_i | 7-ammoniomethyl-7-deazaguanine + a guanine34 in tRNA <-> a 7-aminomethyl-7-deazaguanosine34 in tRNA + guanine | intracellular | 2.4.2.29 | MetaCyc_GHQW_1407_MONOMER | -
MNXR24172_i | H2O + guanosine <-> aldehydo-D-ribose + guanine | intracellular | 3.2.2.1 | - | -
MNXR24255_i | beta-D-ribose <-> aldehydo-D-ribose | intracellular | - | - | -
MNXR22786_i | H(+) + ribose-1-arsenate + dihydrolipoate <-> lipoate + aldehydo-D-ribose + arsenite(1-) | intracellular | - | MetaCyc_GHQW_789_MONOMER or MetaCyc_GHQW_2042_MONOMER | -
MNXR6175_i | H2O + uridine <-> uracil + aldehydo-D-ribose | intracellular | 3.2.2.3 | MetaCyc_GHQW_1176_MONOMER | -
MNXR20082_i | H2O + adenosine <-> adenine + aldehydo-D-ribose | intracellular | 3.2.2.7 | MetaCyc_GHQW_2765_MONOMER | -
MNXR62118_i | H(+) + ADP + D-ribose 5-phosphate <-> aldehydo-D-ribose + ATP | intracellular | 2.7.1.15 | MetaCyc_GHQW_2741_MONOMER | -
MNXR5507_i | H2O + cytidine <-> aldehydo-D-ribose + cytosine | intracellular | 3.2.2.- | - | -
MNXR21687_i | 5'-deoxy-5'-fluoroadenosine + phosphate <-> 5-fluoro-5-deoxy-D-ribose-1-phosphate + adenine | intracellular | 2.4.2.1 | MetaCyc_GHQW_857_MONOMER | -
MNXR21667_i | 5'-chloro-5'-deoxyadenosine + phosphate <-> 5-chloro-5-deoxyribose 1-phosphate + adenine | intracellular | 2.4.2.1 | MetaCyc_GHQW_857_MONOMER | -
MNXR24137_i | uracil + an AP(apurinic or apyrimidinic) site created by glycosylic bond cleavage <-> a DNA with uracil | intracellular | 3.2.2.27 | MetaCyc_GHQW_1101_MONOMER | -
MNXR24028_i | H2O + arsenite(1-) + an oxidized glutaredoxin <-> a reduced glutaredoxin + arsenate(2-) | intracellular | 1.20.4.1 | MetaCyc_GHQW_789_MONOMER or MetaCyc_GHQW_2042_MONOMER | -
MNXR37677_i | purine ribonucleoside + arsenate(2-) <-> ribose-1-arsenate + purine nucleobase | intracellular | 2.4.2.1 | MetaCyc_GHQW_857_MONOMER | -
RXN-14029 | a purine 2'-deoxyribonucleoside: + phosphate <-> purine nucleobase + 2-deoxy-alpha-D-ribose 1-phosphate(2-) | intracellular | - | MetaCyc_GHQW_857_MONOMER | -
MNXR37237_i | purine ribonucleoside + phosphate <-> alpha-D-ribose 1-phosphate(2-) + purine nucleobase | intracellular | 2.4.2.1 | MetaCyc_GHQW_857_MONOMER | -
MNXR61613_i | pyruvate + 3'-phospho-L-histidine <-> a [protein]-L-histidine + phosphoenolpyruvate | intracellular | 2.7.3.9 | MetaCyc_GHQW_332_MONOMER | -
MNXR444_i | H2O + cis-aconitate(3-) <-> D-threo-isocitrate(3-) | intracellular | 4.2.1.3 | MetaCyc_GHQW_1377_MONOMER | -
RXN-14047 | citrate <-> D-threo-isocitrate(3-) | intracellular | - | MetaCyc_GHQW_1377_MONOMER | -
MNXR22800_i | 2 a biotinylated [BCCP monomer] <-> a biotinylated [BCCP dimer] | intracellular | - | - | -
MNXR22505_i | L-canavanine + fumarate(2-) <-> canavaninosuccinate | intracellular | 4.3.2.1 | MetaCyc_GHQW_595_MONOMER or MetaCyc_GHQW_2082_MONOMER | -
MNXR64188_i | H(+) + CoA + succinate(2-) + GTP <-> GDP(2-) + phosphate + succinyl-CoA | intracellular | 6.2.1.4 | MetaCyc_GHQW_116_MONOMER or MetaCyc_GHQW_117_MONOMER | -
MNXR63988_i | H2O + dGDP + an oxidized NrdH glutaredoxin-like protein <-> GDP(2-) + a reduced NrdH glutaredoxin-like protein | intracellular | 1.17.4.- | - | -
MNXR63987_i | H2O + dADP + an oxidized NrdH glutaredoxin-like protein <-> ADP + a reduced NrdH glutaredoxin-like protein | intracellular | 1.17.4.- | - | -
MNXR63986_i | UDP + a reduced NrdH glutaredoxin-like protein <-> H2O + dUDP + an oxidized NrdH glutaredoxin-like protein | intracellular | 1.17.4.- | - | -
MNXR62119_i | CDP + an oxidized NrdH glutaredoxin-like protein <-> H2O + dCDP + a reduced NrdH glutaredoxin-like protein | intracellular | 1.17.4.- | - | -
Itaconate:CoA ligase (GDP-forming) | H(+) + CoA + itaconate(2-) + GTP <-> itaconyl-CoA(5-) + GDP(2-) + phosphate | intracellular | 6.2.1.4 | MetaCyc_GHQW_116_MONOMER or MetaCyc_GHQW_117_MONOMER | -
MNXR61575_i | H(+) + alpha-D-glucose 6-phosphate(2-) + GDP-D-glucose <-> H(+) + GDP(2-) + alpha,alpha-trehalose 6-phosphate(2-) | intracellular | 2.4.1.36 | MetaCyc_GHQW_74_MONOMER | -
MNXR22870_i | H(+) + alpha,alpha-trehalose 6-phosphate(2-) + ADP <-> alpha-D-glucose 6-phosphate(2-) + ADP-D-glucose | intracellular | 2.4.1.- | MetaCyc_GHQW_74_MONOMER | -
MNXR61972_i | ADP + alpha-D-glucose <-> ADP-D-glucose + alpha-D-glucose | intracellular | 2.4.1.21 | MetaCyc_GHQW_1960_MONOMER | -
MNXR61734_i | H2O + alpha-D-glucose <-> alpha-maltohexaose + alpha-D-glucose | intracellular | 3.2.1.1, 3.2.1.98 | MetaCyc_GHQW_1868_MONOMER | -
MNXR61869_i | H2O + alpha-D-glucose <-> alpha-maltopentaose + alpha-D-glucose | intracellular | 3.2.1.1 | MetaCyc_GHQW_1868_MONOMER | -
MNXR61970_i | alpha-D-glucose <-> glycogen | intracellular | 2.4.1.18 | MetaCyc_GHQW_1959_MONOMER | -
MNXR63227_i | H2O + glycogen <-> linear maltodextrin | intracellular | 3.2.1.68 | MetaCyc_GHQW_1962_MONOMER | -
MNXR61690_i | alpha,alpha-trehalose + linear maltodextrin <-> a maltooligosyl-trehalose | intracellular | 3.2.1.141 | MetaCyc_GHQW_1868_MONOMER or MetaCyc_GHQW_1958_MONOMER | -
MNXR61837_i | linear maltodextrin <-> a maltooligosyl-trehalose | intracellular | 5.4.99.15 | - | -
MNXR62565_i | starch + H2O <-> D-glucopyranose + linear maltodextrin + beta-maltose | intracellular | 3.2.1.- | MetaCyc_GHQW_1868_MONOMER | -
MNXR61672_i | starch + H2O <-> glucose + beta-maltose | intracellular | 3.2.1.1 | MetaCyc_GHQW_1868_MONOMER | -
D-Glucose-1-phosphate phosphohydrolase | H2O + alpha-D-glucose 1-phosphate(2-) <-> D-glucopyranose + phosphate | intracellular | 3.1.3.10 | - | -
MNXR62024_i | H(+) + isobutyryl-CoA + FAD <-> H(+) + FADH2 + methylacrylyl-CoA | intracellular | 1.3.8.- | - | -
MNXR62029_i | H2O + methylacrylyl-CoA <-> 3-hydroxy-2-methylpropanoyl-CoA(4-) | intracellular | 4.2.1.17 | - | -
3-Hydroxy-2-methylpropanoyl-CoA hydrolase | H(+) + CoA + 3-hydroxy-2-isobutyrate <-> 3-hydroxy-2-methylpropanoyl-CoA(4-) + H2O | intracellular | 3.1.2.4 | - | -
MNXR21182_i | 4 H2O + 2 a peptidoglycan dimer (mycobacteria) <-> H(+) + a peptidoglycan with D,D cross-links (mycobacteria) + 4 D-alanine zwitterion + ω, mono-trans,octa-cis-decaprenyl diphosphate | intracellular | - | MetaCyc_GHQW_500_MONOMER | -
MNXR21372_i | H(+) + ω, mono-trans,octa-cis-decaprenyl diphosphate + a peptidoglycan dimer (mycobacteria) <-> 2 N-acetylglucosamine--N-acetylmuramyl-(pentapeptide) pyrophosphoryl-decaprenol | intracellular | 2.4.1.- | MetaCyc_GHQW_500_MONOMER | -
MNXR62270_i | H(+) + N-acetylglucosamine--N-acetylmuramyl-(pentapeptide) pyrophosphoryl-decaprenol + UDP <-> N-acetylmuramoyl-pentapeptide-diphospho-decaprenol + UDP-N-acetyl-alpha-D-glucosamine(2-) | intracellular | 2.4.1.227 | MetaCyc_GHQW_374_MONOMER | -
MNXR62269_i | UDP-N-acetylmuramoyl-L-alanyl-D-glutamyl-6-carboxy-L-lysyl-D-alanyl-D-alanine + trans,octacis-decaprenyl phosphate <-> N-acetylmuramoyl-pentapeptide-diphospho-decaprenol + UMP(2-) | intracellular | 2.7.8.- | MetaCyc_GHQW_400_MONOMER | -
RXN-14025 | UMP(2-) + H2O <-> uridine + phosphate | intracellular | - | MetaCyc_GHQW_1193_MONOMER | -
MNXR14429_i | H(+) + 2 H(+) + UMP(2-) + 2 phosphate <-> UTP (3-) + 2 H2O | intracellular | 3.1.3.2, 3.6.1.29, 3.6.1.5 | - | -
MNXR37391_i | ditrans,octacis-undecaprenyl phosphate + UDP-N-acetylmuramoyl-L-alanyl-γ-D-glutamyl-L-lysyl-D-alanine <-> N-acetylmuramoyl-L-alanyl-γ-D-glutamyl-L-lysyl- D-alanyl-diphosphoundecaprenol + UMP(2-) | intracellular | 2.7.8.13 | MetaCyc_GHQW_400_MONOMER | -
MNXR62354_i | H(+) + N-acetylmuramoyl-L-alanyl-D-glutamyl-L-lysyl-D-alanine-diphosphoundecaprenyl-N-acetylglucosamine + UDP <-> N-acetylmuramoyl-L-alanyl-γ-D-glutamyl-L-lysyl- D-alanyl-diphosphoundecaprenol + UDP-N-acetyl-alpha-D-glucosamine(2-) | intracellular | 2.4.1.227 | MetaCyc_GHQW_374_MONOMER | -
MNXR36198_i | UDP-N-acetylmuramoyl-L-alanyl-gamma-D-glutamyl-L-lysyl-D-alanyl-D-alanine(3-) + ditrans,octacis-undecaprenyl phosphate <-> undecaprenyldiphosphonato-N-acetylmuramoyl-L-alanyl-D-gamma-glutamyl-L-lysyl-D-alanyl-D-alanine + UMP(2-) | intracellular | 2.7.8.13 | MetaCyc_GHQW_400_MONOMER | -
MNXR21181_i | 4 H2O + 2 a peptidoglycan dimer (mycobacteria) <-> H(+) + a peptidoglycan with L,D cross-links (mycobacteria) + 4 D-alanine zwitterion + ω, mono-trans,octa-cis-decaprenyl diphosphate | intracellular | - | - | -
UDP-N-acetylmuramoyl-L-alanyl-D-glutamyl-6-carboxy-L-lysyl-D-alanyl-D-alanine carboxypeptidase | D-alanine zwitterion + UDP-N-acetylmuramoyl-L-alanyl-D-glutamyl-meso-2,6-diaminoheptanedioate-D-alanine(4-) <-> UDP-N-acetylmuramoyl-L-alanyl-D-glutamyl-6-carboxy-L-lysyl-D-alanyl-D-alanine + H2O | intracellular | 3.4.17.8 | MetaCyc_GHQW_871_MONOMER or MetaCyc_GHQW_904_MONOMER | -
MNXR62348_i | a peptidoglycan dimer (meso-diaminopimelate containing) + 2 H2O <-> a peptidoglycan with D,D cross-links (meso-diaminopimelate containing) + 2 D-alanine zwitterion + Undecaprenyl diphosphate | intracellular | 3.4.16.4 | MetaCyc_GHQW_871_MONOMER or MetaCyc_GHQW_904_MONOMER | -
MNXR62358_i | H(+) + a peptidoglycan with D,D cross-link (E. faecium) + 4 D-alanine zwitterion + Undecaprenyl diphosphate <-> 2 a peptidoglycan dimer (E. faeciums) + 3 H2O | intracellular | 3.4.16.4 | MetaCyc_GHQW_871_MONOMER or MetaCyc_GHQW_904_MONOMER | -
MNXR62278_i | H(+) + a peptidoglycan with D,D cross-link (S. aureus) + 4 D-alanine zwitterion + Undecaprenyl diphosphate <-> 2 a peptidoglycan dimer (S. aureus) + 3 H2O | intracellular | 3.4.16.4 | MetaCyc_GHQW_871_MONOMER or MetaCyc_GHQW_904_MONOMER | -
MNXR35070_i | D-alanine zwitterion + UDP-N-acetylmuramoyl-L-alanyl-γ-D-glutamyl-L-lysyl-D-alanine <-> UDP-N-acetylmuramoyl-L-alanyl-gamma-D-glutamyl-L-lysyl-D-alanyl-D-alanine(3-) + H2O | intracellular | 3.4.17.14 | MetaCyc_GHQW_871_MONOMER or MetaCyc_GHQW_904_MONOMER | -
MNXR19851_i | D-alanine zwitterion + a N-acetylglucosamine--N-acetylmuramyl-(tetrapeptide) pyrophosphoryl-undecaprenol <-> a lipid II + H2O | intracellular | 3.4.16.4 | MetaCyc_GHQW_871_MONOMER or MetaCyc_GHQW_904_MONOMER | -
MNXR63920_i | H(+) + a peptidoglycan dimer (meso-diaminopimelate containing) + Undecaprenyl diphosphate <-> 2 N-acetylmuramoyl-L-alanyl-D-glutamyl-meso-2,6-diaminopimelyl-D-alanyl-D-alanine-diphosphoundecaprenyl-N-acetylglucosamine | intracellular | 2.4.1.129 | MetaCyc_GHQW_2054_MONOMER | -
MNXR61525_i | undecaprenyldiphosphonato-N-acetyl-(N-acetylglucosaminyl)muramoyl-L-alanyl-gamma-D-glutamyl-L-lysyl-D-alanyl-D-alanine + peptidoglycan <-> peptidoglycan + Undecaprenyl diphosphate | intracellular | 2.4.1.129 | MetaCyc_GHQW_500_MONOMER | -
MNXR61699_i | H2O + peptidoglycan <-> N-acetyl-D-glucosamine + a peptidoglycan with cleaved N-acetyl-glucosamine | intracellular | 3.2.1.17 | MetaCyc_GHQW_1251_MONOMER | -
MNXR62645_i | H2O + beta-D-GlcpNAc-(1->4)-beta-D-GlcpNAc-(1->4)-beta-D-GlcpNAc <-> N-acetyl-D-glucosamine + N,N'-diacetylchitobiose | intracellular | 3.2.1.52 | MetaCyc_GHQW_275_MONOMER | -
MNXR61806_i | H2O + peptidoglycan <-> N-acetylmuramate + a peptide | intracellular | 3.4.24.32, 3.5.1.28 | MetaCyc_GHQW_1203_MONOMER | -
MNXR61741_i | H2O + protein polypeptide chain <-> an L-amino acid + a peptide | intracellular | 3.4.11.-, 3.4.11.13, 3.4.11.22, 3.4.11.23 | MetaCyc_GHQW_1738_MONOMER or MetaCyc_GHQW_1748_MONOMER or MetaCyc_GHQW_1749_MONOMER or MetaCyc_GHQW_2649_MONOMER | -
MNXR61739_i | H2O + a peptide <-> an L-amino acid + a peptide | intracellular | 3.4.11.1, 3.4.11.14, 3.4.11.16, 3.4.11.9, 3.4.16.5, 3.4.17.1, 3.4.17.18, 3.4.17.19 | MetaCyc_GHQW_473_MONOMER or MetaCyc_GHQW_1677_MONOMER or MetaCyc_GHQW_1738_MONOMER or MetaCyc_GHQW_1748_MONOMER or MetaCyc_GHQW_1749_MONOMER or MetaCyc_GHQW_2649_MONOMER | -